Vitamin B12 metabolism in Escherichia coli KTE8
Subsystem of AGORA2 Escherichia coli KTE8, a genome-scale metabolic model of Escherichia coli KTE8, version 2.01. It holds 20 reactions and 13 genes.

- adenosyl-cobyric acid + 1-Aminopropan-2-ol + ATP -> Adenosyl cobinamide + ADP + proton + hydrogenphosphate in the cytosol. adenosylcobinamide-phosphate synthase (EC 6.3.1.10), encoded by 1169328.3.1157.peg. MetaNetX MNXR81553.
- Adenosyl cobinamide + ATP -> Adenosyl cobinamide phosphate + ADP + proton in the cytosol. Adenosyl cobinamide kinase (EC 2.7.1.156), encoded by WCI_RS13070 or (WP_000951858.1 or WCI_RS22915). MetaNetX MNXR81559.
- Adenosyl cobinamide phosphate + GTP + proton -> Adenosine-GDP-cobinamide + Diphosphate in the cytosol. Adenosyl cobinamide phosphate guanyltransferase (EC 2.7.1.156), encoded by 1169328.3.2216_35.peg. MetaNetX MNXR356.
- Adenosine-GDP-cobinamide + N1-(alpha-D-ribosyl)-5,6-dimethylbenzimidazole -> Adenosylcobalamin + GMP + proton in the cytosol. Adenosylcobalamin 5-phosphate synthase (EC 3.1.3.73), encoded by 1169328.3.2215_37.peg. MetaNetX MNXR81563.
- ATP + Cob(I)alamin + proton <-> Adenosylcobalamin + triphosphate(5-) in the cytosol. cob(I)alamin adenosyltransferase (EC 2.5.1.17), no gene assigned. MetaNetX MNXR81874.
- ATP + Cobinamide + proton <-> Adenosyl cobinamide + triphosphate(5-) in the cytosol. Cobinamide adenyltransferase (EC 2.5.1.17), encoded by WCI_RS16335. MetaNetX MNXR81868.
- Adenosyl cobinamide + GTP -> Adenosyl cobinamide phosphate + GDP + proton in the cytosol. Adenosyl cobinamide kinase (GTP) (EC 2.7.1.156), encoded by WCI_RS13070 or (WP_000951858.1 or WCI_RS22915). MetaNetX MNXR85460.
- adenosyl-cobyric acid + D-1-Aminopropan-2-ol O-phosphate + ATP -> Adenosyl cobinamide phosphate + ADP + proton + hydrogenphosphate in the cytosol. adenosylcobinamide-phosphate synthase (EC 6.3.1.10), encoded by 1169328.3.1157.peg. MetaNetX MNXR469.
- S-Adenosyl-L-methionine + cobalt-precorrin 4 -> S-Adenosyl-L-homocysteine + cobalt-precorrin 5 + proton in the cytosol. precorrin-4 C11-methyltransferase (EC 2.1.1.133), no gene assigned. MetaNetX MNXR68568.
- S-Adenosyl-L-methionine + Precorrin 1 <-> S-Adenosyl-L-homocysteine + dihydrosirohydrochlorin in the cytosol. S adenosyl L methionine precorrin 1 C methyltransferase, encoded by WCI_RS05820. MetaNetX MNXR6043.
- S-Adenosyl-L-methionine + Uroporphyrinogen III <-> S-Adenosyl-L-homocysteine + proton + Precorrin 1 in the cytosol. S adenosyl L methionine uroporphyrinogen III C methyltransferase, encoded by WCI_RS05820. MetaNetX MNXR5475.
- dihydrosirohydrochlorin + Nicotinamide adenine dinucleotide -> proton + Nicotinamide adenine dinucleotide - reduced + sirohydrochlorin in the cytosol. sirohydrochlorin dehydrogenase (NAD) (EC 1.3.1.76, 2.1.1.107), encoded by 1169328.3.3759_1_2.peg or 1169328.3.3759_1_2.peg. MetaNetX MNXR69898.
- Fe2+ + sirohydrochlorin -> 3 proton + Siroheme in the cytosol. sirohydrochlorin ferrochelatase (EC 2.1.1.107, 1.3.1.76, 4.99.1.4), encoded by WCI_RS05820. MetaNetX MNXR69900.
- S-Adenosyl-L-methionine + cobalt-precorrin 5 + Water -> Acetaldehyde + S-Adenosyl-L-homocysteine + cobalt-precorrin 6 + proton in the cytosol. precorrin-5 C1-methyltransferase (EC 2.1.1.-), no gene assigned. MetaNetX MNXR68569.
- 2 S-Adenosyl-L-methionine + Coproporphyrinogen III -> 2 Carbon dioxide + 2 5-Deoxyadenosine + 2 L-methionine + Protoporphyrinogen IX in the cytosol. Oxygen Independent coproporphyrinogen-III oxidase (EC 1.3.99.22), encoded by WCI_RS03225. MetaNetX MNXR1273.
- 3 Fumarate + Protoporphyrinogen IX -> Protoporphyrin + 3 Succinate in the cytosol. protoporphyrinogen oxidase (anaerobic) (EC 1.3.3.4), encoded by WCI_RS03305. MetaNetX MNXR69778.
- 2 Cob(II)yrinate a,c diamide + Nicotinamide adenine dinucleotide - reduced -> 2 Cob(I)yrinate a,c diamide + proton + Nicotinamide adenine dinucleotide in the cytosol. cob(II)yrinic acid a,c-diamide reductase (EC 1.16.8.1), no gene assigned. MetaNetX MNXR71302.
- ATP + Cob(I)yrinate a,c diamide + proton -> Adenosyl cobyrinate diamide + triphosphate(5-) in the cytosol. cob(I)yrinic acid a,c-diamide adenosyltransferase (EC 2.5.1.17), encoded by 1169328.3.1513_29.peg. MetaNetX MNXR82082.
- ATP + L-threonine -> ADP + proton + L-Threonine O-3-phosphate in the cytosol. L threonine kinase (EC 2.7.1.177), no gene assigned. MetaNetX MNXR27465.
- N1-(5-Phospho-alpha-D-ribosyl)-5,6-dimethylbenzimidazole + Water -> hydrogenphosphate + N1-(alpha-D-ribosyl)-5,6-dimethylbenzimidazole in the cytosol. alpha-ribazole 5-phosphate phosphatase (EC 3.1.3.-), encoded by WCI_RS20055. MetaNetX MNXR4671.